Metabolic pathways - Homoserinimonas hongtaonis (part 6 of 6)
KEGG pathway salc01100
Organism: Homoserinimonas hongtaonis (Prokaryotes > Bacteria > Actinomycetota > Homoserinimonas)
Projected from a reference pathway through KEGG orthologs, so not all of it need apply to this organism.

Further reactions:
  (S)-4-Hydroxymandelonitrile <=> Dhurrin. Dhurrin + H2O <=> (S)-4-Hydroxymandelonitrile + beta-D-Glucose (R10035, EC 3.2.1.21). Catalysed by beta-glucosidase: C2138_00390, C2138_10460.
  Sphinganine 1-phosphate <=> Ethanolamine phosphate. Sphinganine 1-phosphate <=> Ethanolamine phosphate + Hexadecanal (R02464, EC 4.1.2.27). Catalysed by sphinganine-1-phosphate aldolase: C2138_08525.
  Reduced FMN <=> FMN. Reduced FMN + NADP+ <=> FMN + NADPH + H+ (R05706, EC 1.5.1.38). Catalysed by FMN reductase: C2138_01855, C2138_04425.
  L-Ribulose 5-phosphate <=> L-Ribulose. ATP + L-Ribulose <=> ADP + L-Ribulose 5-phosphate (R02439, EC 2.7.1.16). Catalysed by L-ribulokinase: araB.
  Formaldehyde <=> Formate. Formaldehyde + NAD+ + H2O <=> Formate + NADH + H+ (R00604, EC 1.2.1.46). Catalysed by glutathione-independent formaldehyde dehydrogenase: C2138_00550.
  S-(Hydroxymethyl)glutathione <=> S-Formylglutathione. S-(Hydroxymethyl)glutathione + NAD+ <=> S-Formylglutathione + NADH + H+ (R06983, EC 1.1.1.284). Catalysed by S-(hydroxymethyl)glutathione dehydrogenase / alcohol dehydrogenase: C2138_00755, C2138_00825.
  Trimethylamine <=> Trimethylamine N-oxide. Trimethylamine + NADPH + H+ + Oxygen <=> Trimethylamine N-oxide + NADP+ + H2O (R05623, EC 1.14.13.148). Catalysed by trimethylamine monooxygenase: C2138_08735.
  Ureidoacrylate <=> Aminoacrylate. Ureidoacrylate + H2O <=> Aminoacrylate + Carbamate (R09980, EC 3.5.1.110). Catalysed by ureidoacrylate peracid hydrolase: C2138_13015.
  Dopamine <=> 3,4-Dihydroxyphenylacetaldehyde. Dopamine + H2O + Oxygen <=> 3,4-Dihydroxyphenylacetaldehyde + Ammonia + Hydrogen peroxide (R04300, EC 1.4.3.21). Catalysed by primary-amine oxidase: C2138_02765.
  Propanoate <=> Propanoyl-CoA. ATP + Propanoate + CoA <=> AMP + Diphosphate + Propanoyl-CoA (R00925, EC 6.2.1.1). Catalysed by acetyl-CoA synthetase: acs.
  Propanoate <=> Propanoyl phosphate. ATP + Propanoate <=> ADP + Propanoyl phosphate (R01353, EC 2.7.2.1). Catalysed by acetate kinase: C2138_10425.
  D-Tagatose 6-phosphate <=> D-Tagatose 1,6-bisphosphate. D-Tagatose 6-phosphate + ATP <=> D-Tagatose 1,6-bisphosphate + ADP (R03236, EC 2.7.1.11). Catalysed by ATP-dependent phosphofructokinase / diphosphate-dependent phosphofructokinase: C2138_00265.
  4-Aminobutyraldehyde <=> 4-Aminobutanoate. 4-Aminobutyraldehyde + NADP+ + H2O <=> 4-Aminobutanoate + NADPH + H+ (R01986, EC 1.2.1.3). Catalysed by aldehyde dehydrogenase (NAD+): C2138_04300.
  4-Aminobutyraldehyde <=> 4-Aminobutanoate. 4-Aminobutyraldehyde + NAD+ + H2O <=> 4-Aminobutanoate + NADH + H+ (R02549, EC 1.2.1.3). Catalysed by aldehyde dehydrogenase (NAD+): C2138_04300.
  N-Methylputrescine <=> 1-Methylpyrrolinium. N-Methylputrescine + Oxygen + H+ <=> 1-Methylpyrrolinium + Hydrogen peroxide + Ammonia (R04027, EC 1.4.3.21). Catalysed by primary-amine oxidase: C2138_02765.
  Putrescine <=> N-Acetylputrescine. Acetyl-CoA + Putrescine <=> CoA + N-Acetylputrescine (R01154, EC 2.3.1.57). Catalysed by diamine N-acetyltransferase: C2138_01250.
  5-Hydroxy-N-formylkynurenine <=> 5-Hydroxykynurenine. 5-Hydroxy-N-formylkynurenine + H2O <=> 5-Hydroxykynurenine + Formate (R04911, EC 3.5.1.9). Catalysed by arylformamidase: C2138_02815.
  3,4-Dihydroxymandelaldehyde <=> 3,4-Dihydroxyphenylethyleneglycol. 3,4-Dihydroxyphenylethyleneglycol + NAD+ <=> 3,4-Dihydroxymandelaldehyde + NADH + H+ (R04880, EC 1.1.1.1). Catalysed by S-(hydroxymethyl)glutathione dehydrogenase / alcohol dehydrogenase: C2138_00755, C2138_00825; alcohol dehydrogenase, propanol-preferring: C2138_09045.
  Creatinine <=> N-Methylhydantoin. Creatinine + H2O <=> N-Methylhydantoin + Ammonia (R02922, EC 3.5.4.21). Catalysed by cytosine/creatinine deaminase: C2138_06140.
  L-Glutamate 5-semialdehyde <=> L-Glutamate. L-Glutamate 5-semialdehyde + NAD+ + H2O <=> L-Glutamate + NADH + H+ (R00245, EC 1.2.1.88). Catalysed by 1-pyrroline-5-carboxylate dehydrogenase: C2138_05345; RHH-type transcriptional regulator, proline utilization regulon repressor / proline dehydrogenase / delta 1-pyrroline-5-carboxylate dehydrogenase: C2138_00295.
  D-Galactose <=> D-Tagatose (R13545, EC 5.3.1.4). Catalysed by L-arabinose isomerase: C2138_10580.
  Arabinan <=> L-Arabinose. Arabinan + H2O <=> Arabinan + L-Arabinose (R01762, EC 3.2.1.55). Catalysed by alpha-L-arabinofuranosidase: C2138_10530.
  sn-Glycerol 3-phosphate <=> Glycerol. sn-Glycerol 3-phosphate + H2O <=> Glycerol + Orthophosphate (R00841, EC 3.1.3.21). Catalysed by glycerol-1-phosphatase: C2138_04770.
  sn-Glycerol 3-phosphate <=> Glycerone phosphate. sn-Glycerol 3-phosphate + NAD+ <=> Glycerone phosphate + NADH + H+ (R00842, EC 1.1.1.94). Catalysed by glycerol-3-phosphate dehydrogenase (NAD(P)+): C2138_08960.
  sn-Glycerol 3-phosphate <=> Glycerone phosphate. sn-Glycerol 3-phosphate + NADP+ <=> Glycerone phosphate + NADPH + H+ (R00844, EC 1.1.1.94). Catalysed by glycerol-3-phosphate dehydrogenase (NAD(P)+): C2138_08960.
  sn-Glycerol 3-phosphate <=> Glycerol. ATP + Glycerol <=> ADP + sn-Glycerol 3-phosphate (R00847, EC 2.7.1.30). Catalysed by glycerol kinase: glpK (C2138_08380).
  sn-Glycerol 3-phosphate <=> Glycerone phosphate. sn-Glycerol 3-phosphate + FAD <=> Glycerone phosphate + FADH2 (R00848, EC 1.1.5.3). Catalysed by glycerol-3-phosphate dehydrogenase: C2138_01145.
  1,2-Diacyl-sn-glycerol <=> Phosphatidate. ATP + 1,2-Diacyl-sn-glycerol <=> ADP + Phosphatidate (R02240, EC 2.7.1.107). Catalysed by diacylglycerol kinase (ATP): C2138_09165.
  N-Acetyl-D-glucosamine 6-phosphate <=> D-Glucosamine 6-phosphate. N-Acetyl-D-glucosamine 6-phosphate + H2O <=> D-Glucosamine 6-phosphate + Acetate (R02059, EC 3.5.1.25). Catalysed by N-acetylglucosamine-6-phosphate deacetylase: nagA (C2138_01385).
  CDP-diacylglycerol <=> Phosphatidylglycerophosphate. CDP-diacylglycerol + sn-Glycerol 3-phosphate <=> CMP + Phosphatidylglycerophosphate (R01801, EC 2.7.8.5). Catalysed by CDP-diacylglycerol---glycerol-3-phosphate 3-phosphatidyltransferase: pgsA (C2138_04515).
  Cardiolipin <=> Phosphatidylglycerol. 2 Phosphatidylglycerol <=> Cardiolipin + Glycerol (R07390, EC 2.7.8.-). Catalysed by cardiolipin synthase A/B: cls (C2138_00975).
  D-Glucose 6-phosphate <=> D-Glucose. ATP + D-Glucose <=> ADP + D-Glucose 6-phosphate (R00299, EC 2.7.1.2). Catalysed by glucokinase: C2138_04285; glucokinase: C2138_01375, C2138_05720.
  D-Glucose 6-phosphate <=> D-Fructose 6-phosphate (R00771, EC 5.3.1.9). Catalysed by glucose-6-phosphate isomerase: C2138_06460.
  D-Glucose 6-phosphate <=> 1D-myo-Inositol 3-phosphate (R07324, EC 5.5.1.4). Catalysed by myo-inositol-1-phosphate synthase: C2138_13470.
  Cys-Gly <=> Glycine + L-Cysteine. Cys-Gly + H2O <=> L-Cysteine + Glycine (R00899, EC 3.4.11.1, 3.4.11.2). Catalysed by leucyl aminopeptidase: C2138_07105; aminopeptidase N: pepN (C2138_08070).
  R-S-Cysteinylglycine <=> S-Substituted L-cysteine. R-S-Cysteinylglycine + H2O <=> S-Substituted L-cysteine + Glycine (R04951, EC 3.4.11.1, 3.4.11.2). Catalysed by leucyl aminopeptidase: C2138_07105; aminopeptidase N: pepN.
  Glutathione disulfide <=> Glutathione. Hydrogen peroxide + 2 Glutathione <=> Glutathione disulfide + 2 H2O (R00274, EC 1.11.1.9). Catalysed by glutathione peroxidase: C2138_02110.
  L-Asparagine <=> L-Aspartate. L-Asparagine + H2O <=> L-Aspartate + Ammonia (R00485, EC 3.5.1.1). Catalysed by L-asparaginase: C2138_05410, C2138_11305, C2138_13005.
  L-Asparagine <=> L-Aspartate. ATP + L-Aspartate + L-Glutamine + H2O <=> AMP + Diphosphate + L-Asparagine + L-Glutamate (R00578, EC 6.3.5.4). Catalysed by asparagine synthase (glutamine-hydrolysing): asnB (C2138_11825).
  ITP <=> IMP. ITP + H2O <=> IMP + Diphosphate (R00720, EC 3.6.1.66). Catalysed by XTP/dITP diphosphohydrolase: rdgB.
  ITP <=> IDP. ATP + IDP <=> ADP + ITP (R00722, EC 2.7.4.6). Catalysed by nucleoside-diphosphate kinase: C2138_07840.
  Ethanol <=> Acetaldehyde. Ethanol + NAD+ <=> Acetaldehyde + NADH + H+ (R00754, EC 1.1.1.1). Catalysed by S-(hydroxymethyl)glutathione dehydrogenase / alcohol dehydrogenase: C2138_00755, C2138_00825; alcohol dehydrogenase, propanol-preferring: C2138_09045.
  Dolichyl phosphate D-mannose <=> GDP-mannose + Dolichyl phosphate. GDP-mannose + Dolichyl phosphate <=> GDP + Dolichyl phosphate D-mannose (R01009, EC 2.4.1.83). Catalysed by dolichol-phosphate mannosyltransferase: C2138_00705, C2138_11225.
  D-Ribose <=> D-Ribose 5-phosphate. ATP + D-Ribose <=> ADP + D-Ribose 5-phosphate (R01051, EC 2.7.1.15). Catalysed by ribokinase: C2138_05480.
  Butanal <=> Butanoyl-CoA. Butanal + CoA + NAD+ <=> Butanoyl-CoA + NADH + H+ (R01172, EC 1.2.1.10). Catalysed by acetaldehyde dehydrogenase: C2138_13075.
  O-Acetyl-L-homoserine <=> L-Homocysteine. O-Acetyl-L-homoserine + Hydrogen sulfide <=> L-Homocysteine + Acetate (R01287, EC 2.5.1.49). Catalysed by O-acetylhomoserine (thiol)-lyase: C2138_03810, C2138_10015.
  5-Methylcytosine <=> Thymine. 5-Methylcytosine + H2O <=> Thymine + Ammonia (R01411, EC 3.5.4.1). Catalysed by cytosine/creatinine deaminase: C2138_06140.
  D-Xylose <=> D-Xylulose (R01432, EC 5.3.1.5). Catalysed by xylose isomerase: C2138_10520.
  Deoxycytidine <=> dCMP. dCMP + H2O <=> Deoxycytidine + Orthophosphate (R01664, EC 3.1.3.5). Catalysed by 5'-nucleotidase: C2138_11790; 5'-nucleotidase: C2138_12410.
  O-Acetyl-L-homoserine <=> L-Homoserine. Acetyl-CoA + L-Homoserine <=> CoA + O-Acetyl-L-homoserine (R01776, EC 2.3.1.31). Catalysed by homoserine O-acetyltransferase/O-succinyltransferase: C2138_03805.
  Quinate <=> 3-Dehydroquinate. Quinate + NAD+ <=> 3-Dehydroquinate + NADH + H+ (R01872, EC 1.1.1.24). Catalysed by quinate/shikimate dehydrogenase (NAD+): C2138_05390.
  O-Acetyl-L-homoserine <=> L-Homocysteine. O-Acetyl-L-homoserine + Thiosulfate + Thioredoxin + H+ <=> L-Homocysteine + Sulfite + Thioredoxin disulfide + Acetate (R02026). Catalysed by cystathionine gamma-synthase: C2138_10600; O-acetylhomoserine (thiol)-lyase: C2138_03810, C2138_10015.
  Imidazole-4-acetaldehyde <=> Imidazole-4-acetate. Imidazole-4-acetaldehyde + NAD+ + H2O <=> Imidazole-4-acetate + NADH + H+ (R04065, EC 1.2.1.3). Catalysed by aldehyde dehydrogenase (NAD+): C2138_04300.
  D-Mannitol 1-phosphate <=> D-Fructose 6-phosphate. D-Mannitol 1-phosphate + NAD+ <=> D-Fructose 6-phosphate + NADH + H+ (R00758, EC 1.1.1.17). Catalysed by mannitol-1-phosphate 5-dehydrogenase: C2138_02540.
  Nicotinamide-beta-riboside <=> Nicotinamide. Nicotinamide-beta-riboside + Orthophosphate <=> Nicotinamide + alpha-D-Ribose 1-phosphate (R02294, EC 2.4.2.1). Catalysed by purine-nucleoside phosphorylase: C2138_02625.
  Nicotinamide-beta-riboside <=> Nicotinamide D-ribonucleotide. Nicotinamide D-ribonucleotide + H2O <=> Nicotinamide-beta-riboside + Orthophosphate (R02323, EC 3.1.3.5). Catalysed by 5'-nucleotidase: C2138_11790; 5'-nucleotidase: C2138_12410.
  Nicotinamide D-ribonucleotide <=> NAD+. NAD+ + H2O <=> AMP + Nicotinamide D-ribonucleotide (R00103, EC 3.6.1.22). Catalysed by NAD+ diphosphatase: C2138_03345.
  Nicotinamide D-ribonucleotide <=> NAD+. ATP + Nicotinamide D-ribonucleotide <=> Diphosphate + NAD+ (R00137, EC 2.7.7.18). Catalysed by nicotinate-nucleotide adenylyltransferase: C2138_07785.
  Nicotinamide D-ribonucleotide <=> Nicotinate D-ribonucleotide. Nicotinamide D-ribonucleotide + H2O <=> Nicotinate D-ribonucleotide + Ammonia (R02322, EC 3.5.1.42). Catalysed by nicotinamide-nucleotide amidase: C2138_00515, C2138_04520.
  Deoxycytidine <=> Deoxyuridine. Deoxycytidine + H2O <=> Deoxyuridine + Ammonia (R02485, EC 3.5.4.5). Catalysed by cytidine deaminase: C2138_02595.
  Deoxyuridine <=> dUMP. ATP + Deoxyuridine <=> ADP + dUMP (R02099, EC 2.7.1.21). Catalysed by thymidine kinase: C2138_10380.
  Deoxyuridine <=> dUMP. dUMP + H2O <=> Deoxyuridine + Orthophosphate (R02102, EC 3.1.3.5). Catalysed by 5'-nucleotidase: C2138_11790; 5'-nucleotidase: C2138_12410.
  Deoxyuridine <=> Uracil. Deoxyuridine + Orthophosphate <=> Uracil + 2-Deoxy-D-ribose 1-phosphate (R02484, EC 2.4.2.4, 2.4.2.1). Catalysed by thymidine phosphorylase: C2138_02600; purine-nucleoside phosphorylase: C2138_02625.
  Mannitol <=> D-Mannitol 1-phosphate. Protein N(pi)-phospho-L-histidine + Mannitol <=> Protein histidine + D-Mannitol 1-phosphate (R02704, EC 2.7.1.197). Catalysed by mannitol PTS system EIIA component: C2138_02535; mannitol PTS system EIICBA or EIICB component: C2138_02530.
  beta-D-Fructose 6-phosphate <=> alpha-D-Glucose 6-phosphate. alpha-D-Glucose 6-phosphate <=> beta-D-Fructose 6-phosphate (R02740, EC 5.3.1.9). Catalysed by glucose-6-phosphate isomerase: C2138_06460.
  2-Deoxy-D-ribose 5-phosphate <=> D-Glyceraldehyde 3-phosphate. 2-Deoxy-D-ribose 5-phosphate <=> D-Glyceraldehyde 3-phosphate + Acetaldehyde (R01066, EC 4.1.2.4). Catalysed by deoxyribose-phosphate aldolase: deoC (C2138_04295).
  2-Deoxy-D-ribose 5-phosphate <=> Deoxyribose. 2-Deoxy-D-ribose 5-phosphate + ADP <=> Deoxyribose + ATP (R02750, EC 2.7.1.15). Catalysed by ribokinase: C2138_05480.
  3-Oxoacyl-[acyl-carrier protein] <=> (3R)-3-Hydroxyacyl-[acyl-carrier protein]. (3R)-3-Hydroxyacyl-[acyl-carrier protein] + NADP+ <=> 3-Oxoacyl-[acyl-carrier protein] + NADPH + H+ (R02767, EC 1.1.1.100). Catalysed by 3-oxoacyl-[acyl-carrier protein] reductase: C2138_01270, C2138_05095, C2138_09595, C2138_09605.
  UDP-N-acetylmuramoyl-L-alanyl-gamma-D-glutamyl-L-lysine <=> UDPMurNAc(oyl-L-Ala-D-gamma-Glu-L-Lys-D-Ala-D-Ala). ATP + UDP-N-acetylmuramoyl-L-alanyl-gamma-D-glutamyl-L-lysine + D-Alanyl-D-alanine <=> ADP + Orthophosphate + UDPMurNAc(oyl-L-Ala-D-gamma-Glu-L-Lys-D-Ala-D-Ala) (R04573, EC 6.3.2.10). Catalysed by UDP-N-acetylmuramoyl-tripeptide--D-alanyl-D-alanine ligase: C2138_05785, C2138_08935.
  UDPMurNAc(oyl-L-Ala-D-gamma-Glu-L-Lys-D-Ala-D-Ala) <=> MurAc(oyl-L-Ala-D-gamma-Glu-L-Lys-D-Ala-D-Ala)-diphospho-undecaprenol. UDPMurNAc(oyl-L-Ala-D-gamma-Glu-L-Lys-D-Ala-D-Ala) + di-trans,poly-cis-Undecaprenyl phosphate <=> UMP + MurAc(oyl-L-Ala-D-gamma-Glu-L-Lys-D-Ala-D-Ala)-diphospho-undecaprenol (R05629, EC 2.7.8.13). Catalysed by phospho-N-acetylmuramoyl-pentapeptide-transferase: C2138_05790.
  MurAc(oyl-L-Ala-D-gamma-Glu-L-Lys-D-Ala-D-Ala)-diphospho-undecaprenol <=> Undecaprenyl-diphospho-N-acetylmuramoyl-(N-acetylglucosamine)-L-alanyl-gamma-D-glutamyl-L-lysyl-D-alanyl-D-alanine. MurAc(oyl-L-Ala-D-gamma-Glu-L-Lys-D-Ala-D-Ala)-diphospho-undecaprenol + UDP-N-acetyl-alpha-D-glucosamine <=> Undecaprenyl-diphospho-N-acetylmuramoyl-(N-acetylglucosamine)-L-alanyl-gamma-D-glutamyl-L-lysyl-D-alanyl-D-alanine + UDP (R05662, EC 2.4.1.227). Catalysed by UDP-N-acetylglucosamine--N-acetylmuramyl-(pentapeptide) pyrophosphoryl-undecaprenol N-acetylglucosamine transferase: C2138_05810.
  Undecaprenyl-diphospho-N-acetylmuramoyl-(N-acetylglucosamine)-L-alanyl-gamma-D-glutamyl-L-lysyl-D-alanyl-D-alanine <=> Undecaprenyl-diphospho-N-acetylmuramoyl-(N-acetylglucosamine)-L-alanyl-D-isoglutaminyl-L-lysyl-D-alanyl-D-alanine. ATP + Undecaprenyl-diphospho-N-acetylmuramoyl-(N-acetylglucosamine)-L-alanyl-gamma-D-glutamyl-L-lysyl-D-alanyl-D-alanine + Ammonia <=> ADP + Orthophosphate + Undecaprenyl-diphospho-N-acetylmuramoyl-(N-acetylglucosamine)-L-alanyl-D-isoglutaminyl-L-lysyl-D-alanyl-D-alanine (R05030, EC 6.3.5.13). Catalysed by lipid II isoglutaminyl synthase (glutamine-hydrolysing): C2138_07085.
  XTP <=> Xanthosine 5'-phosphate. XTP + H2O <=> Xanthosine 5'-phosphate + Diphosphate (R02720, EC 3.6.1.66). Catalysed by XTP/dITP diphosphohydrolase: rdgB.
  Pantetheine <=> Pantetheine 4'-phosphate. ATP + Pantetheine <=> ADP + Pantetheine 4'-phosphate (R02971, EC 2.7.1.33). Catalysed by type I pantothenate kinase: C2138_10840.
  UDP-N-acetylmuramoyl-L-alanine <=> UDP-N-acetylmuramate. ATP + UDP-N-acetylmuramate + L-Alanine <=> ADP + Orthophosphate + UDP-N-acetylmuramoyl-L-alanine (R03193, EC 6.3.2.8). Catalysed by UDP-N-acetylmuramate--alanine ligase: murC (C2138_05815).
  O-Acetyl-L-homoserine <=> L-Cystathionine. O-Acetyl-L-homoserine + L-Cysteine <=> L-Cystathionine + Acetate (R03217, EC 2.5.1.48). Catalysed by cystathionine gamma-synthase: C2138_10600.
  4-Trimethylammoniobutanal <=> 4-Trimethylammoniobutanoate. 4-Trimethylammoniobutanal + NAD+ + H2O <=> 4-Trimethylammoniobutanoate + NADH + H+ (R03283, EC 1.2.1.3). Catalysed by aldehyde dehydrogenase (NAD+): C2138_04300.
  3-Hydroxyphenylacetate <=> 3,4-Dihydroxyphenylacetate. 3-Hydroxyphenylacetate + Oxygen + NADH + H+ <=> 3,4-Dihydroxyphenylacetate + NAD+ + H2O (R03299, EC 1.14.14.9). Catalysed by 4-hydroxyphenylacetate 3-monooxygenase: C2138_00815.
  2-Carboxy-2,5-dihydro-5-oxofuran-2-acetate <=> 3-Carboxy-cis,cis-muconate (R03307, EC 5.5.1.2). Catalysed by 3-carboxy-cis,cis-muconate cycloisomerase: C2138_04075.
  3-Carboxy-cis,cis-muconate <=> 3,4-Dihydroxybenzoate. 3,4-Dihydroxybenzoate + Oxygen <=> 3-Carboxy-cis,cis-muconate (R01631, EC 1.13.11.3). Catalysed by protocatechuate 3,4-dioxygenase, alpha subunit: pcaG (C2138_04070); protocatechuate 3,4-dioxygenase, beta subunit: pcaH (C2138_04065).
  3-(2,3-Dihydroxyphenyl)propanoate <=> 2-Hydroxy-6-oxonona-2,4-diene-1,9-dioate. 3-(2,3-Dihydroxyphenyl)propanoate + Oxygen <=> 2-Hydroxy-6-oxonona-2,4-diene-1,9-dioate (R04376, EC 1.13.11.16). Catalysed by 2,3-dihydroxyphenylpropionate 1,2-dioxygenase: C2138_12155.
  2-Carboxy-2,5-dihydro-5-oxofuran-2-acetate <=> 2-Oxo-2,3-dihydrofuran-5-acetate. 2-Carboxy-2,5-dihydro-5-oxofuran-2-acetate <=> 2-Oxo-2,3-dihydrofuran-5-acetate + CO2 (R03470, EC 4.1.1.44). Catalysed by 4-carboxymuconolactone decarboxylase: pcaC (C2138_04085).
  Carbamate <=> Carbamoyl phosphate. ATP + Carbamate <=> ADP + Carbamoyl phosphate (R01395, EC 6.3.5.5). Catalysed by carbamoyl-phosphate synthase large subunit: carB; carbamoyl-phosphate synthase small subunit: C2138_06745.
  D-Allose 6-phosphate <=> D-Allulose 6-phosphate (R09030, EC 5.3.1.6). Catalysed by ribose 5-phosphate isomerase B: C2138_08055.
  L-Selenocysteine <=> L-Alanine + Hydrogen selenide. L-Selenocysteine + Reduced acceptor <=> Hydrogen selenide + L-Alanine + Acceptor (R03599, EC 4.4.1.16). Catalysed by cysteine desulfurase / selenocysteine lyase: C2138_05555.
  Aminoacetone <=> Methylglyoxal. Aminoacetone + H2O + Oxygen <=> Methylglyoxal + Ammonia + Hydrogen peroxide (R02529, EC 1.4.3.21). Catalysed by primary-amine oxidase: C2138_02765.
  Phylloquinone <=> Phylloquinol. Phylloquinone + NADH + H+ <=> Phylloquinol + NAD+ (R03816, EC 1.6.5.2). Catalysed by NAD(P)H dehydrogenase (quinone): C2138_08085, C2138_12920.
  Glutaminyl-tRNA <=> L-Glutamyl-tRNA(Gln). Glutaminyl-tRNA + L-Glutamate + Orthophosphate + ADP <=> L-Glutamyl-tRNA(Gln) + L-Glutamine + ATP + H2O (R03905, EC 6.3.5.7). Catalysed by aspartyl-tRNA(Asn)/glutamyl-tRNA(Gln) amidotransferase subunit A: C2138_08490; aspartyl-tRNA(Asn)/glutamyl-tRNA(Gln) amidotransferase subunit B: C2138_08485; aspartyl-tRNA(Asn)/glutamyl-tRNA(Gln) amidotransferase subunit C: C2138_08495.
  2-Methylbut-2-enoyl-CoA <=> (S)-2-Methylbutanoyl-CoA. (S)-2-Methylbutanoyl-CoA + Acceptor <=> 2-Methylbut-2-enoyl-CoA + Reduced acceptor (R03172, EC 1.3.8.5, 1.3.8.7). Catalysed by acyl-CoA dehydrogenase: C2138_01265; short-chain 2-methylacyl-CoA dehydrogenase: C2138_08100.
  Phenylpropanoate <=> cis-3-(Carboxy-ethyl)-3,5-cyclo-hexadiene-1,2-diol. Phenylpropanoate + Oxygen + NADH + H+ <=> cis-3-(Carboxy-ethyl)-3,5-cyclo-hexadiene-1,2-diol + NAD+ (R06782, EC 1.14.12.19). Catalysed by 3-phenylpropionate/trans-cinnamate dioxygenase ferredoxin reductase component: C2138_01705; 3-phenylpropionate/trans-cinnamate dioxygenase ferredoxin component: C2138_06425.
  5-Hydroxyindoleacetaldehyde <=> 5-Hydroxyindoleacetate. 5-Hydroxyindoleacetaldehyde + NAD+ + H2O <=> 5-Hydroxyindoleacetate + H+ + NADH (R04903, EC 1.2.1.3). Catalysed by aldehyde dehydrogenase (NAD+): C2138_04300.
  L-Selenocysteine <=> L-Selenocystathionine. O-Phosphorylhomoserine + L-Selenocysteine <=> L-Selenocystathionine + Orthophosphate (R04944, EC 2.5.1.48). Catalysed by cystathionine gamma-synthase: C2138_10600.
  L-Selenocystathionine <=> Selenohomocysteine. L-Selenocystathionine + H2O <=> Selenohomocysteine + Ammonia + Pyruvate (R04941, EC 4.4.1.13). Catalysed by cysteine-S-conjugate beta-lyase: C2138_07880.
  L-Selenomethionine <=> Selenomethionyl-tRNA(Met). ATP + L-Selenomethionine + tRNA(Met) <=> AMP + Diphosphate + Selenomethionyl-tRNA(Met) (R04773, EC 6.1.1.10). Catalysed by methionyl-tRNA synthetase: C2138_09975.
  L-Selenocysteine <=> L-Selenocystathionine. O-Succinyl-L-homoserine + L-Selenocysteine <=> L-Selenocystathionine + Succinate (R04946, EC 2.5.1.48). Catalysed by cystathionine gamma-synthase: C2138_10600.
  trans-3-Chloroacrylic acid <=> trans-3-Chloroallyl aldehyde. trans-3-Chloroallyl aldehyde + H2O <=> trans-3-Chloroacrylic acid + 2 H+ (R05237, EC 1.2.1.3). Catalysed by aldehyde dehydrogenase (NAD+): C2138_04300.
  trans-3-Chloroallyl aldehyde <=> trans-3-Chloro-2-propene-1-ol. trans-3-Chloro-2-propene-1-ol + NAD+ <=> trans-3-Chloroallyl aldehyde + NADH + H+ (R05233, EC 1.1.1.1). Catalysed by S-(hydroxymethyl)glutathione dehydrogenase / alcohol dehydrogenase: C2138_00755, C2138_00825; alcohol dehydrogenase, propanol-preferring: C2138_09045.
  cis-3-Chloroacrylic acid <=> cis-3-Chloroallyl aldehyde. cis-3-Chloroallyl aldehyde + H2O <=> cis-3-Chloroacrylic acid + 2 H+ (R05238, EC 1.2.1.3). Catalysed by aldehyde dehydrogenase (NAD+): C2138_04300.
  cis-3-Chloroallyl aldehyde <=> cis-3-Chloro-2-propene-1-ol. cis-3-Chloro-2-propene-1-ol + NAD+ <=> cis-3-Chloroallyl aldehyde + NADH + H+ (R05234, EC 1.1.1.1). Catalysed by S-(hydroxymethyl)glutathione dehydrogenase / alcohol dehydrogenase: C2138_00755, C2138_00825; alcohol dehydrogenase, propanol-preferring: C2138_09045.
  Chloroacetic acid <=> Chloroacetaldehyde. Chloroacetaldehyde + NAD+ + H2O <=> Chloroacetic acid + NADH + H+ (R05286, EC 1.2.1.3). Catalysed by aldehyde dehydrogenase (NAD+): C2138_04300.
  2-Chloromaleylacetate <=> 2-Maleylacetate. 2-Chloromaleylacetate + NADH <=> 2-Maleylacetate + NAD+ + Cl- (R05355, EC 1.3.1.32). Catalysed by maleylacetate reductase: C2138_00780.
  4-Chlorocatechol <=> 5-Chloro-2-hydroxymuconic semialdehyde. 4-Chlorocatechol + Oxygen <=> 5-Chloro-2-hydroxymuconic semialdehyde (R05406, EC 1.13.11.2). Catalysed by catechol 2,3-dioxygenase: C2138_12095, C2138_12830.
  Biuret <=> Urea-1-carboxylate. Biuret + H2O <=> Urea-1-carboxylate + Ammonia (R05563, EC 3.5.1.84). Catalysed by biuret amidohydrolase: C2138_02810.
  L-Allothreonine <=> Glycine. L-Allothreonine <=> Glycine + Acetaldehyde (R06171, EC 4.1.2.48). Catalysed by threonine aldolase: C2138_12625.
  (R)-Lipoate <=> Lipoyl-AMP. ATP + (R)-Lipoate <=> Diphosphate + Lipoyl-AMP (R07770, EC 6.3.1.20). Catalysed by lipoate---protein ligase: C2138_00365.
  Linamarin <=> Acetone cyanohydrin. Linamarin + H2O <=> Acetone cyanohydrin + beta-D-Glucose (R10040, EC 3.2.1.21). Catalysed by beta-glucosidase: C2138_00390, C2138_10460.
  Propan-2-ol <=> Acetone. Propan-2-ol + NAD+ <=> Acetone + NADH + H+ (R10703, EC 1.1.1.-). Catalysed by alcohol dehydrogenase: C2138_05545.
  (S)-2-Aminobutanoate <=> 2-Oxobutanoate. (S)-2-Aminobutanoate + 2-Oxoglutarate <=> 2-Oxobutanoate + L-Glutamate (R10991, EC 2.6.1.42). Catalysed by branched-chain amino acid aminotransferase: C2138_09215.
  (R)-Lipoate <=> Enzyme N6-(lipoyl)lysine. ATP + (R)-Lipoate + [Lipoyl-carrier protein]-L-lysine <=> Protein N6-(lipoyl)lysine + AMP + Diphosphate (R11143, EC 6.3.1.20). Catalysed by lipoate---protein ligase: C2138_00365.
  Oxamate <=> Oxalate. Oxamate + H2O <=> Oxalate + Ammonia (R11617, EC 3.5.1.126). Catalysed by oxamate amidohydrolase: C2138_02760.
  UDP-N-acetylmuramoyl-L-alanine <=> UDP-N-acetyl-alpha-D-muramoyl-L-alanyl-L-glutamate. ATP + UDP-N-acetylmuramoyl-L-alanine + L-Glutamate <=> ADP + Orthophosphate + UDP-N-acetyl-alpha-D-muramoyl-L-alanyl-L-glutamate (R12272, EC 6.3.2.53). Catalysed by UDP-N-acetylmuramoyl-L-alanine---L-glutamate ligase: C2138_03505.
  UDP-N-acetyl-alpha-D-muramoyl-L-alanyl-L-glutamate <=> UDP-N-acetylmuramoyl-L-alanyl-D-glutamate. ATP + UDP-N-acetyl-alpha-D-muramoyl-L-alanyl-L-glutamate + H2O <=> AMP + Diphosphate + UDP-N-acetylmuramoyl-L-alanyl-D-glutamate (R12271, EC 5.1.1.23). Catalysed by UDP-N-acetyl-alpha-D-muramoyl-L-alanyl-L-glutamate epimerase: C2138_03500.
  (R)-Lipoate <=> Lipoylprotein. ATP + (R)-Lipoate + Glycine cleavage system H <=> Lipoylprotein + AMP + Diphosphate (R12433, EC 6.3.1.20). Catalysed by lipoate---protein ligase: C2138_00365.
  Dihydrolipoate <=> Dihydrolipoyl-AMP. ATP + Dihydrolipoate <=> Dihydrolipoyl-AMP + Diphosphate (R12434). Catalysed by lipoate---protein ligase: C2138_00365.
  Daidzin <=> Daidzein. Daidzin + H2O <=> Daidzein + beta-D-Glucose (R13051, EC 3.2.1.21). Catalysed by beta-glucosidase: C2138_00390, C2138_10460.
  Acyl-[acyl-carrier protein] + Malonyl-[acyl-carrier protein] <=> 3-Oxoacyl-[acyl-carrier protein] + CO2 + Acyl-carrier protein (R02768, EC 2.3.1.179). Catalysed by 3-oxoacyl-[acyl-carrier-protein] synthase II: C2138_07280.

Other genes on the map:
  atpB (C2138_04015): ATP synthase F0 subunit A [K02108]
  C2138_04025: F0F1 ATP synthase subunit B [K02109]
  atpE (C2138_04020): ATP synthase F0 subunit C [K02110]
  C2138_04035: F0F1 ATP synthase subunit alpha [K02111; EC 7.1.2.2, 7.2.2.1]
  atpD (C2138_04045): F0F1 ATP synthase subunit beta [K02112; EC 7.1.2.2, 7.2.2.1]
  C2138_04030: F0F1 ATP synthase subunit delta [K02113]
  C2138_04050: F0F1 ATP synthase subunit epsilon [K02114]
  C2138_04040: F0F1 ATP synthase subunit gamma [K02115]
  ctaD (C2138_05900): cytochrome c oxidase subunit I [K02274; EC 7.1.1.9]
  coxB (C2138_05895): cytochrome c oxidase subunit II [K02275; EC 7.1.1.9]
  C2138_05935: cytochrome B [K02276; EC 7.1.1.9]
  C2138_01380: glucosamine-6-phosphate deaminase [K02564; EC 3.5.99.6]
  C2138_01070: hypothetical protein [K02638]
  C2138_05775: penicillin-binding protein 2 [K03587; EC 3.4.16.4]
  C2138_12115: Rieske (2Fe-2S) protein [K03862; EC 1.14.13.82]
  C2138_12110: oxidoreductase [K03863]
  C2138_03440: NADH dehydrogenase FAD-containing subunit [K03885; EC 1.6.5.9]
  C2138_09810: NADH dehydrogenase FAD-containing subunit [K03885; EC 1.6.5.9]
  C2138_05930: cystathionine beta-lyase [K03889; EC 7.1.1.8]
  C2138_05925: ubiquinol-cytochrome C reductase [K03890; EC 7.1.1.8]
  C2138_05920: ubiquinol-cytochrome c reductase cytochrome b subunit [K03891; EC 7.1.1.8]
  C2138_00095: cell division protein FtsI [K05364]
  C2138_06320: D-alanyl-D-alanine carboxypeptidase [K07258; EC 3.4.16.4]
  C2138_12555: D-alanyl-D-alanine carboxypeptidase [K07258; EC 3.4.16.4]
  C2138_02350: hypothetical protein [K07259; EC 3.4.16.4, 3.4.21.-]
  C2138_00410: hypothetical protein [K07260; EC 3.4.17.14]
  C2138_11230: hypothetical protein [K14340; EC 2.4.1.-]
  C2138_05905: cytochrome c oxidase subunit IV [K27109; EC 7.1.1.9]

Modules complete in this genome:
  Valine/isoleucine biosynthesis, pyruvate => valine / 2-oxobutanoate => isoleucine (M00019)
  Serine biosynthesis, glycerate-3P => serine (M00020)
  Cysteine biosynthesis, serine => cysteine (M00021)
  Riboflavin biosynthesis, plants and bacteria, GTP => riboflavin/FMN/FAD (M00125)
  C10-C20 isoprenoid biosynthesis, bacteria (M00364)
  C10-C20 isoprenoid biosynthesis, archaea (M00365)
  Histidine biosynthesis, PRPP => histidine (M00026)
  Ornithine biosynthesis, glutamate => ornithine (M00028)
  De novo purine biosynthesis, PRPP + glutamine => IMP (M00048)
  Adenine ribonucleotide biosynthesis, IMP => ADP,ATP (M00049)
  Guanine ribonucleotide biosynthesis, IMP => GDP,GTP (M00050)
  Pyrimidine ribonucleotide biosynthesis, UMP => UDP/UTP,CDP/CTP (M00052)
  Deoxyribonucleotide biosynthesis, ADP/GDP/CDP/UDP => dATP/dGTP/dCTP/dUTP (M00053)
  beta-Oxidation, acyl-CoA synthesis (M00086)
  Formaldehyde assimilation, ribulose monophosphate pathway (M00345)
  Succinate dehydrogenase, prokaryotes (M00149)
  Citrate cycle, first carbon oxidation, oxaloacetate => 2-oxoglutarate (M00010)
  Citrate cycle, second carbon oxidation, 2-oxoglutarate => oxaloacetate (M00011)
  Glycolysis, core module involving three-carbon compounds (M00002)
  Gluconeogenesis, oxaloacetate => fructose-6P (M00003)
  Pentose phosphate pathway (Pentose phosphate cycle) (M00004)
  PRPP biosynthesis, ribose-5P => PRPP (M00005)
  Pentose phosphate pathway, oxidative phase, glucose-6P => ribulose-5P (M00006)
  Glycolysis (Embden-Meyerhof pathway), glucose => pyruvate (M00001)
  Pantothenate biosynthesis, valine/L-aspartate => pantothenate (M00119)
  Pentose phosphate pathway, non-oxidative phase, fructose-6P => ribose-5P (M00007)
  Citrate cycle (TCA cycle, Krebs cycle) (M00009)
  Proline biosynthesis, glutamate => proline (M00015)
  Lysine biosynthesis, succinyl-DAP pathway, aspartate => lysine (M00016)
  Threonine biosynthesis, aspartate => homoserine => threonine (M00018)
  Coenzyme A biosynthesis, pantothenate => CoA (M00120)
  C5 isoprenoid biosynthesis, non-mevalonate pathway (M00096)
  Cytochrome bc1 complex respiratory unit (M00151)
  Cytochrome c oxidase, prokaryotes (M00155)
  UDP-Glc biosynthesis, Glc => UDP-Glc (M00549)
  Glycine cleavage system (M00621)
  Galactose degradation, Leloir pathway, galactose => alpha-D-glucose-1P (M00632)
  UDP-Gal biosynthesis, Gal => UDP-Gal (M00554)
  Isoleucine biosynthesis, threonine => 2-oxobutanoate => isoleucine (M00570)
  F-type ATPase, prokaryotes and chloroplasts (M00157)
  Phosphate acetyltransferase-acetate kinase pathway, acetyl-CoA => acetate (M00579)
  Leucine biosynthesis, 2-oxoisovalerate => 2-oxoisocaproate (M00432)
  Pyruvate oxidation, pyruvate => acetyl-CoA (M00307)
  Arginine biosynthesis, ornithine => arginine (M00844)
  dTDP-L-Rha biosynthesis, Glc-1P => dTDP-L-Rha (M00793)
  Pyrimidine deoxyribonucleotide biosynthesis, UDP => dTTP (M00938)
  Proline degradation, proline => glutamate (M00970)
  UDP-GlcNAc biosynthesis, prokaryotes, Fru-6P => UDP-GlcNAc (M00909)
  Pyridoxal phosphate biosynthesis, R5P + glyceraldehyde-3P + glutamine => pyridoxal-P (M00916)
  UDP-MurNAc biosynthesis, Fru-6P => UDP-MurNAc (M00995)
  GDP-L-Fuc biosynthesis, GDP-Man => GDP-L-Fuc (M01016)
  Ornithine-ammonia cycle (M00978)
  Methylcitrate cycle (M00982)
  GDP-Man biosynthesis, Fru-6P => GDP-Man (M01000)

Related pathways:
  Glycolysis / Gluconeogenesis; Citrate cycle (TCA cycle); Pentose phosphate pathway; Pentose and glucuronate interconversions; Fructose and mannose metabolism; Galactose metabolism; Ascorbate and aldarate metabolism; Fatty acid biosynthesis; Fatty acid degradation; Ubiquinone and other terpenoid-quinone biosynthesis; Oxidative phosphorylation; Arginine biosynthesis; Purine metabolism; Pyrimidine metabolism; Alanine, aspartate and glutamate metabolism; Glycine, serine and threonine metabolism; Monobactam biosynthesis; Cysteine and methionine metabolism; Valine, leucine and isoleucine degradation; Valine, leucine and isoleucine biosynthesis; Lysine biosynthesis; Lysine degradation; Arginine and proline metabolism; Carbapenem biosynthesis; Histidine metabolism; Tyrosine metabolism; Phenylalanine metabolism; Chlorocyclohexane and chlorobenzene degradation; Benzoate degradation; Tryptophan metabolism; Phenylalanine, tyrosine and tryptophan biosynthesis; Novobiocin biosynthesis; Phenazine biosynthesis; beta-Alanine metabolism; Taurine and hypotaurine metabolism; Selenocompound metabolism; Cyanoamino acid metabolism; D-Amino acid metabolism; Glutathione metabolism; Starch and sucrose metabolism; Other types of O-glycan biosynthesis; Mannose type O-glycan biosynthesis; Amino sugar and nucleotide sugar metabolism; Streptomycin biosynthesis; Polyketide sugar unit biosynthesis; Acarbose and validamycin biosynthesis; O-Antigen nucleotide sugar biosynthesis; O-Antigen repeat unit biosynthesis; Exopolysaccharide biosynthesis; Peptidoglycan biosynthesis; Teichoic acid biosynthesis; Glycerolipid metabolism; Inositol phosphate metabolism; Glycerophospholipid metabolism; alpha-Linolenic acid metabolism; Sphingolipid metabolism; Pyruvate metabolism; Dioxin degradation; Xylene degradation; Toluene degradation; Polycyclic aromatic hydrocarbon degradation; Chloroalkane and chloroalkene degradation; Naphthalene degradation; Aminobenzoate degradation; Glyoxylate and dicarboxylate metabolism; Propanoate metabolism; Styrene degradation; Butanoate metabolism; C5-Branched dibasic acid metabolism; One carbon pool by folate; Methane metabolism; Carbon fixation by Calvin cycle; Other carbon fixation pathways; Thiamine metabolism; Riboflavin metabolism; Vitamin B6 metabolism; Nicotinate and nicotinamide metabolism; Pantothenate and CoA biosynthesis; Biotin metabolism; Lipoic acid metabolism; Folate biosynthesis; Atrazine degradation; Porphyrin metabolism; Terpenoid backbone biosynthesis; Carotenoid biosynthesis; Pinene, camphor and geraniol degradation; Nitrogen metabolism; Sulfur metabolism; Degradation of flavonoids; Biosynthesis of various plant secondary metabolites; Biosynthesis of unsaturated fatty acids
